Styrene degradation in Staphylococcus aureus subsp. aureus ST398
Subsystem of 523796.83 (emmamglass/PATHGENN), a genome-scale metabolic model of Staphylococcus aureus subsp. aureus ST398. It holds 3 reactions and 5 genes.
The model file names no subsystems; reactions are grouped by the subsystem or pathway that their identifiers have in BiGG, VMH, KEGG or MetaCyc, so a group may be only a fragment of its pathway.
Gene identifiers with a prefix, such as sug:SAPIG0245, appear to be sequence matches in KEGG and can belong to other species.

reaction | equation | compartment | EC | gene rule | PMID
rxn03798 | Acetate + Lactoyl-CoA <=> Acetyl-CoA + L-Lactate | cytosol | 2.8.3.1 | sug:SAPIG0245 | -
rxn03704 | 3-Vinylcatechol + O2 => 2-Hydroxy-6-oxoocta-2,4,7-trienoate + H+ | cytosol | 1.13.11.2 | sud:ST398NM01_2574 or sud:ST398NM01_1192 | -
Acrylamidase | Acrylamide + H2O => Acrylate + NH3 | cytosol | 3.5.1.4 | lagg:B0E33_10030 or vei:Veis_0353 | -